Glutamate metabolism in an organism or community that the file does not name
Subsystem of lane122s000604_bin.2.o (franciscozorrilla/soil_auxo), a genome-scale metabolic model of an organism or community that the file does not name. It holds 3 reactions and 7 genes.
The model file names no subsystems; reactions are grouped by the subsystem or pathway that their identifiers have in BiGG, VMH, KEGG or MetaCyc, so a group may be only a fragment of its pathway.

1. Glutamine synthetase, EC 6.3.1.2
   ATP + L-Glutamate + Ammonium → ADP + L-Glutamine + H+ + Phosphate  (cytosol)
   Genes: k141_530982_flag_1_multi_2_2470_len_3862_2 or k141_530982_flag_1_multi_2_2470_len_3862_3

2. Glutamate synthase  NADH2, EC 1.4.1.14
   2-Oxoglutarate + L-Glutamine + H+ + NADH → 2 L-Glutamate + NAD+  (cytosol)
   Genes: k141_277042_flag_0_multi_1_9361_len_1878_1

3. Glutamate synthase (NADPH), EC 1.4.1.13
   2-Oxoglutarate + L-Glutamine + H+ + NADPH → 2 L-Glutamate + NADP+  (cytosol)
   Genes: k141_13973_flag_1_multi_2_0000_len_3148_1 or k141_86455_flag_1_multi_1_9996_len_4912_4 or (k141_128690_flag_1_multi_2_0000_len_2473_2 and k141_13973_flag_1_multi_2_0000_len_3148_1) or (k141_523966_flag_1_multi_1_0000_len_1518_1 and k141_86455_flag_1_multi_1_9996_len_4912_4)